# Cardiolipin Biosynthesis CL(i-13:0/16:0/23:0/23:0) (SMP0686732)

Organism: Rattus norvegicus
Category: Metabolite Pathway / Metabolic
Propagated by homology from SMP0235501

## Summary
Cardiolipin (CL) is an important component of the inner mitochondrial membrane where it constitutes about 20% of the total lipid composition. It is essential for the optimal function of numerous enzymes that are involved in mitochondrial energy metabolism (Wikipedia). Cardiolipin biosynthesis occurs mainly in the mitochondria, but there also exists an alternative synthesis route for CDP-diacylglycerol that takes place in the endoplasmic reticulum. This second route may supplement this pathway. All membrane-localized enzymes are coloured dark green in the image. First, dihydroxyacetone phosphate (or glycerone phosphate) from glycolysis is used by the cytosolic enzyme glycerol-3-phosphate dehydrogenase [NAD(+)] to synthesize sn-glycerol 3-phosphate. Second, the mitochondrial outer membrane enzyme glycerol-3-phosphate acyltransferase esterifies an acyl-group to the sn-1 position of sn-glycerol 3-phosphate to form 1-acyl-sn-glycerol 3-phosphate (lysophosphatidic acid or LPA). Third, the enzyme 1-acyl-sn-glycerol-3-phosphate acyltransferase converts LPA into phosphatidic acid (PA or 1,2-diacyl-sn-glycerol 3-phosphate) by esterifying an acyl-group to the sn-2 position of the glycerol backbone. PA is then transferred to the inner mitochondrial membrane to continue cardiolipin synthesis. Fourth, magnesium-dependent phosphatidate cytidylyltransferase catalyzes the conversion of PA into CDP-diacylglycerol. Fifth, CDP-diacylglycerol--glycerol-3-phosphate 3-phosphatidyltransferase synthesizes phosphatidylglycerophosphate (PGP). Sixth, phosphatidylglycerophosphatase and protein-tyrosine phosphatase dephosphorylates PGP to form phosphatidylglycerol (PG). Last, cardiolipin synthase catalyzes the synthesis of cardiolipin by transferring a phosphatidyl group from a second CDP-diacylglycerol to PG. It requires a divalent metal cation cofactor.

## References
PMID 15057822, PMID 22673903, PMID 15489334, PMID 15632090